Mycoplasma genitalium G-37 (ModelSEED/ProjectNotebooks): Pyrimidine metabolism
Organism: Mycoplasmoides genitalium
27 reactions and 19 genes.
The model file names no subsystems; reactions are grouped by the subsystem or pathway that their identifiers have in BiGG, VMH, KEGG or MetaCyc, so a group may be only a fragment of its pathway.

1. Deoxycytidine aminohydrolase (rxn01800), EC 3.5.4.14, 3.5.4.5
   H2O + Deoxycytidine + H+ → Deoxyuridine + NH3  (cytosol)
   Genes: peg_52

2. deoxyuridine:orthophosphate 2-deoxy-D-ribosyltransferase (rxn01799), EC 2.4.2.1, 2.4.2.23, 2.4.2.3
   Deoxyuridine + H+ + Phosphate ⇌ Uracil + deoxyribose-1-phosphate  (cytosol)
   Genes: peg_49

3. UMP:pyrophosphate phosphoribosyltransferase (rxn00711), EC 2.4.2.9
   Uracil + PRPP → PPi + UMP  (cytosol)
   Genes: peg_30

4. GTP:uridine 5'-phosphotransferase (rxn00713), EC 2.7.1.48
   GTP + Uridine ⇌ GDP + UMP  (cytosol)
   Genes: peg_397

5. ITP:uridine 5'-phosphotransferase (rxn00715), EC 2.7.1.48
   ITP + Uridine ⇌ UMP + IDP  (cytosol)
   Genes: peg_397

6. ITP:cytidine 5'-phosphotransferase (rxn00707), EC 2.7.1.48
   Cytidine + ITP ⇌ CMP + IDP  (cytosol)
   Genes: peg_341

7. ATP:uridine 5'-phosphotransferase (rxn00709), EC 2.7.1.48
   ATP + Uridine ⇌ ADP + UMP  (cytosol)
   Genes: peg_397

8. ATP:nucleoside-phosphate phosphotransferase (rxn00119), EC 2.7.4.14, 2.7.4.22, 2.7.4.4
   UMP + ATP ⇌ ADP + UDP  (cytosol)
   Genes: peg_448

9. Uracil hydro-lyase (adding D-ribose 5-phosphate) (rxn00776), EC 3.2.-.-, 4.2.1.70
   ribose-5-phosphate + Uracil ⇌ H2O + Pseudouridine 5'-phosphate  (cytosol)
   Genes: peg_385 or peg_211 or peg_185

10. Thymidine:orthophosphate deoxyribosyltransferase (rxn01146), EC 2.4.2.2, 2.4.2.4
   H+ + Phosphate + Thymidine ⇌ deoxyribose-1-phosphate + Thymine  (cytosol)
   Genes: peg_51

11. ATP:deoxyuridine 5'-phosphotransferase (rxn01518), EC 2.7.1.21
   Deoxyuridine + ATP ⇌ ADP + dUMP  (cytosol)
   Genes: peg_34

12. 5,10-Methylenetetrahydrofolate:dUMP C-methyltransferase (rxn01520), EC 2.1.1.45
   5-10-Methylenetetrahydrofolate + dUMP → Dihydrofolate + dTMP  (cytosol)
   Genes: peg_233

13. ATP:thymidine 5'-phosphotransferase (rxn01143), EC 2.7.1.21
   ATP + Thymidine ⇌ ADP + dTMP  (cytosol)
   Genes: peg_34

14. ATP:dTMP phosphotransferase (rxn01513), EC 2.7.4.12, 2.7.4.13, 2.7.4.9
   dTMP + ATP ⇌ dTDP + ADP  (cytosol)
   Genes: peg_6

15. ATP:dTMP phosphotransferase (rxn01517), EC 2.7.4.4, 2.7.4.9
   ATP + dUMP ⇌ ADP + dUDP  (cytosol)
   Genes: peg_448

16. Cytidine aminohydrolase (rxn01368), EC 3.5.4.5
   H2O + Cytidine + H+ → NH3 + Uridine  (cytosol)
   Genes: peg_52

17. P1,P4-Bis(5'-nucleosyl)-tetraphosphate nucleotidohydrolase (rxn00714), EC 3.6.1.17
   H2O + UppppU → UMP + UTP  (cytosol)
   Genes: peg_134

18. UTP:cytidine 5'-phosphotransferase (rxn00368), EC 2.7.1.48
   Cytidine + UTP ⇌ UDP + CMP  (cytosol)
   Genes: peg_397

19. ATP:CMP phosphotransferase (rxn00364), EC 2.7.4.14, 2.7.4.25
   CMP + ATP ⇌ ADP + CDP  (cytosol)
   Genes: peg_341

20. 2'-Deoxycytidine diphosphate:oxidized-thioredoxin 2'-oxidoreductase (rxn06076), EC 1.17.4.1
   CDP + trdrd → H2O + dCDP + trdox  (cytosol)
   Genes: peg_235 and peg_236 and peg_237

21. ATP:nucleoside-diphosphate phosphatransferase (rxn01673), EC 2.7.4.6
   dCDP + ATP ⇌ ADP + dCTP  (cytosol)
   Genes: GAP

22. ATP:CMP phosphotransferase (rxn01219), EC 2.7.4.14, 2.7.4.25
   dCMP + ATP ⇌ dCDP + ADP  (cytosol)
   Genes: peg_341

23. TRDR (rxn05289), EC 1.6.4.5, 1.8.1.9
   trdox + NADPH + H+ ⇌ NADP + trdrd  (cytosol)
   Genes: peg_104

24. 2'-Deoxyuridine 5'-diphosphate:oxidized-thioredoxin (rxn06075), EC 1.17.4.1
   UDP + trdrd → H2O + trdox + dUDP  (cytosol)
   Genes: peg_235 and peg_236 and peg_237

25. ATP:nucleoside-diphosphate phosphatransferase (rxn00409), EC 2.7.4.6
   ATP + CDP ⇌ CTP + ADP  (cytosol)
   Genes: GAP

26. ATP:cytidine 5'-phosphotransferase (rxn00365), EC 2.7.1.-, 2.7.1.213, 2.7.1.48
   Cytidine + ATP ⇌ ADP + CMP  (cytosol)
   Genes: peg_397

27. GTP:cytidine 5'-phosphotransferase (rxn00369), EC 2.7.1.-, 2.7.1.48
   Cytidine + GTP ⇌ GDP + CMP  (cytosol)
   Genes: peg_397